AGORA2 Campylobacter jejuni subsp jejuni LMG 9217: Inositol phosphate metabolism
Organism: Campylobacter jejuni subsp jejuni LMG 9217
5 reactions and 5 genes.

reaction | equation | compartment | EC | gene rule | PMID
HMR_6549: 1-Phosphatidyl-1D-Myo-Inositol-3, 4-Bisphosphate 4-Phosphohydrolase | H2O + 1-phosphatidyl-1D-myo-inositol 3,4-bisphosphate(5-) => 1-phosphatidyl-1D-myo-inositol 3-phosphate(3-) + phosphate | cytosol | 3.1.3.66 | CJE140_RS01920 | -
MI145PK: Inositol-1, 4, 5-Trisphosphate 3-Kinase | ATP + 1D-myo-inositol 1,4,5-trisphosphate(6-) => ADP + H+ + 1D-myo-inositol 1,3,4,5-tetrakisphosphate(8-) | cytosol | - | WP_002860774.1 or CJE140_RS00705 | -
MI34PP: Inositol-3, 4-Bisphosphate 4-Phosphatase | H2O + 1D-myo-Inositol 3,4-bisphosphate => 1D-myo-inositol 3-phosphate(2-) + phosphate | cytosol | 3.1.3.66 | CJE140_RS01920 | -
MINOHPPH: myo-Inositol-hexakisphosphate 6-phosphohydrolase | H2O + myo-inositol hexakisphosphate(12-) <=> myo-inositol 1,3,4,5,6-pentakisphosphate(10-) + phosphate | cytosol | - | CJE140_RS06810 | -
PMIPPT: ATP:1-phosphatidyl-1D-myo-inositol-4-phosphate 5-phosphotransferase | ATP + 1-phosphatidyl-1D-myo-inositol 4-phosphate(3-) <=> ADP + H+ + phosphatidylinositol 4,5-bisphosphate | cytosol | - | WP_002888376.1 | -